Cardiolipin Biosynthesis CL(13:0/a-13:0/18:2(9Z,11Z)/i-24:0) (SMP0196133)

Organism: Homo sapiens
Category: Metabolite Pathway / Metabolic

Description
Cardiolipin (CL) is an important component of the inner mitochondrial membrane where it constitutes about 20% of the total lipid composition. It is essential for the optimal function of numerous enzymes that are involved in mitochondrial energy metabolism (Wikipedia). Cardiolipin biosynthesis occurs mainly in the mitochondria, but there also exists an alternative synthesis route for CDP-diacylglycerol that takes place in the endoplasmic reticulum. This second route may supplement this pathway. All membrane-localized enzymes are coloured dark green in the image. First, dihydroxyacetone phosphate (or glycerone phosphate) from glycolysis is used by the cytosolic enzyme glycerol-3-phosphate dehydrogenase [NAD(+)] to synthesize sn-glycerol 3-phosphate. Second, the mitochondrial outer membrane enzyme glycerol-3-phosphate acyltransferase esterifies an acyl-group to the sn-1 position of sn-glycerol 3-phosphate to form 1-acyl-sn-glycerol 3-phosphate (lysophosphatidic acid or LPA). Third, the enzyme 1-acyl-sn-glycerol-3-phosphate acyltransferase converts LPA into phosphatidic acid (PA or 1,2-diacyl-sn-glycerol 3-phosphate) by esterifying an acyl-group to the sn-2 position of the glycerol backbone. PA is then transferred to the inner mitochondrial membrane to continue cardiolipin synthesis. Fourth, magnesium-dependent phosphatidate cytidylyltransferase catalyzes the conversion of PA into CDP-diacylglycerol. Fifth, CDP-diacylglycerol--glycerol-3-phosphate 3-phosphatidyltransferase synthesizes phosphatidylglycerophosphate (PGP). Sixth, phosphatidylglycerophosphatase and protein-tyrosine phosphatase dephosphorylates PGP to form phosphatidylglycerol (PG). Last, cardiolipin synthase catalyzes the synthesis of cardiolipin by transferring a phosphatidyl group from a second CDP-diacylglycerol to PG. It requires a divalent metal cation cofactor.

References
PMID 16678169, PMID 21173190, PMID 22409430, PMID 16460752, PMID 24549054, PMID 7772607, PMID 14702039, PMID 17974005